Glycerophospholipid metabolism in Arabidopsis thaliana
Subsystem of Model Exported from COBRA Toolbox (emilpaulitz/PCM), a genome-scale metabolic model of Arabidopsis thaliana. It holds 39 reactions and 18 genes.
The model file names no subsystems; reactions are grouped by the subsystem or pathway that their identifiers have in BiGG, VMH, KEGG or MetaCyc, so a group may be only a fragment of its pathway.

1. CDP-diacylglycerol synthase (CDS_h_EXP_1)
   H+ [chloroplast] + Cytidine triphosphate [chloroplast] + [GP1001] PA(18:1(9Z)/16:0), prokaryotic [chloroplastMembrane] + 1.31287 prot_Q94A03 [chloroplast] → Diphosphate, Pyrophosphate [chloroplast] + [GP1301] CDP-DG(18:1(9Z)/16:0), prokaryotic [chloroplastMembrane]
   Genes: CDS4 [At2g45150]

2. phosphatidylglycerol-phosphate synthase (PGPS_h_EXP_1)
   [GP1301] CDP-DG(18:1(9Z)/16:0), prokaryotic [chloroplastMembrane] + sn-Glycerol 3-phosphate [chloroplast] + 0.121811 prot_O80952 [chloroplast] → H+ [chloroplast] + [GP0501] PGP(18:1(9Z)/16:0), prokaryotic [chloroplastMembrane] + Cytidine 5-monophosphate [chloroplast]
   Genes: PGP1 [At2g39290]

3. phosphatidylglycerol-phosphate phosphatase (PGPP_h)
   H2O [chloroplast] + [GP0501] PGP(18:1(9Z)/16:0), prokaryotic [chloroplastMembrane] + 0.452477 prot_Q9LXR9 [chloroplast] → Orthophosphate [chloroplast] + [GP0401] PG(18:1(9Z)/16:0), prokaryotic [chloroplastMembrane]
   Genes: AT3G58830 [At3g58830]

4. phosphatidylglycerol-phosphate synthase (PGPS_h_EXP_2)
   [GP1301] CDP-DG(18:1(9Z)/16:0), prokaryotic [chloroplastMembrane] + sn-Glycerol 3-phosphate [chloroplast] + 0.0955303 prot_Q9M2W3 [chloroplast] → H+ [chloroplast] + [GP0501] PGP(18:1(9Z)/16:0), prokaryotic [chloroplastMembrane] + Cytidine 5-monophosphate [chloroplast]
   Genes: PGPS2 [At3g55030]

5. CDP-diacylglycerol synthase (CDS_h_EXP_2)
   H+ [chloroplast] + Cytidine triphosphate [chloroplast] + [GP1001] PA(18:1(9Z)/16:0), prokaryotic [chloroplastMembrane] + 1.34688 prot_Q9M001 [chloroplast] → Diphosphate, Pyrophosphate [chloroplast] + [GP1301] CDP-DG(18:1(9Z)/16:0), prokaryotic [chloroplastMembrane]
   Genes: CDS5 [At3g60620]

6. CDP-diacylglycerol synthase (CDS_h_EXP_3)
   H+ [chloroplast] + Cytidine triphosphate [chloroplast] + [GP1001] PA(18:1(9Z)/16:0), prokaryotic [chloroplastMembrane] + 1.71039 prot_Q1PE48 [chloroplast] → Diphosphate, Pyrophosphate [chloroplast] + [GP1301] CDP-DG(18:1(9Z)/16:0), prokaryotic [chloroplastMembrane]
   Genes: AT4G26770 [At4g26770]

7. phospholipase D (PLD_h1_EXP_1)
   H2O [cytosol] + [GP0101] PC(16:0/18:2(9Z,12Z)) [outerChloroplastEnvelopeMembrane] + 11192.3 prot_Q9SSQ9 [chloroplast] → H+ [cytosol] + Choline [cytosol] + [GP1001] PA(16:0/18:2(9Z,12Z)), eukaryotic [outerChloroplastEnvelopeMembrane]
   Genes: PLDALPHA2 [At1g52570]

8. phospholipase D (PLD_h1_EXP_10)
   H2O [cytosol] + [GP0101] PC(16:0/18:2(9Z,12Z)) [outerChloroplastEnvelopeMembrane] + 11407.9 prot_P58766 [chloroplast] → H+ [cytosol] + Choline [cytosol] + [GP1001] PA(16:0/18:2(9Z,12Z)), eukaryotic [outerChloroplastEnvelopeMembrane]
   Genes: PLDALPHA3 [At5g25370]

9. phospholipase D (PLD_h1_EXP_2)
   H2O [cytosol] + [GP0101] PC(16:0/18:2(9Z,12Z)) [outerChloroplastEnvelopeMembrane] + 14797.3 prot_P93733 [chloroplast] → H+ [cytosol] + Choline [cytosol] + [GP1001] PA(16:0/18:2(9Z,12Z)), eukaryotic [outerChloroplastEnvelopeMembrane]
   Genes: PLDBETA1 [At2g42010]

10. phospholipase D (PLD_h1_EXP_3)
   H2O [cytosol] + [GP0101] PC(16:0/18:2(9Z,12Z)) [outerChloroplastEnvelopeMembrane] + 14517.4 prot_Q9M9W8 [chloroplast] → H+ [cytosol] + Choline [cytosol] + [GP1001] PA(16:0/18:2(9Z,12Z)), eukaryotic [outerChloroplastEnvelopeMembrane]
   Genes: PLDP2 [At3g05630]

11. phospholipase D (PLD_h1_EXP_4)
   H2O [cytosol] + [GP0101] PC(16:0/18:2(9Z,12Z)) [outerChloroplastEnvelopeMembrane] + 11222.9 prot_Q38882 [chloroplast] → H+ [cytosol] + Choline [cytosol] + [GP1001] PA(16:0/18:2(9Z,12Z)), eukaryotic [outerChloroplastEnvelopeMembrane]
   Genes: PLDALPHA1 [At3g15730]

12. phospholipase D (PLD_h1_EXP_5)
   H2O [cytosol] + [GP0101] PC(16:0/18:2(9Z,12Z)) [outerChloroplastEnvelopeMembrane] + 15213.2 prot_Q9LRZ5 [chloroplast] → H+ [cytosol] + Choline [cytosol] + [GP1001] PA(16:0/18:2(9Z,12Z)), eukaryotic [outerChloroplastEnvelopeMembrane]
   Genes: PLDP1 [At3g16785]

13. phospholipase D (PLD_h1_EXP_6)
   H2O [cytosol] + [GP0101] PC(16:0/18:2(9Z,12Z)) [outerChloroplastEnvelopeMembrane] + 12726.7 prot_O23078 [chloroplast] → H+ [cytosol] + Choline [cytosol] + [GP1001] PA(16:0/18:2(9Z,12Z)), eukaryotic [outerChloroplastEnvelopeMembrane]
   Genes: PLDBETA2 [At4g00240]

14. phospholipase D (PLD_h1_EXP_7)
   H2O [cytosol] + [GP0101] PC(16:0/18:2(9Z,12Z)) [outerChloroplastEnvelopeMembrane] + 11733.1 prot_Q9T051 [chloroplast] → H+ [cytosol] + Choline [cytosol] + [GP1001] PA(16:0/18:2(9Z,12Z)), eukaryotic [outerChloroplastEnvelopeMembrane]
   Genes: PLDGAMMA2 [At4g11830]

15. phospholipase D (PLD_h1_EXP_8)
   H2O [cytosol] + [GP0101] PC(16:0/18:2(9Z,12Z)) [outerChloroplastEnvelopeMembrane] + 11911.3 prot_Q9T052 [chloroplast] → H+ [cytosol] + Choline [cytosol] + [GP1001] PA(16:0/18:2(9Z,12Z)), eukaryotic [outerChloroplastEnvelopeMembrane]
   Genes: PLDGAMMA3 [At4g11840]

16. phospholipase D (PLD_h1_EXP_9)
   H2O [cytosol] + [GP0101] PC(16:0/18:2(9Z,12Z)) [outerChloroplastEnvelopeMembrane] + 11679.9 prot_Q9T053 [chloroplast] → H+ [cytosol] + Choline [cytosol] + [GP1001] PA(16:0/18:2(9Z,12Z)), eukaryotic [outerChloroplastEnvelopeMembrane]
   Genes: PLDGAMMA1 [At4g11850]

17. phospholipase D (PLD_h2_EXP_1)
   H2O [cytosol] + 111.923 prot_Q9SSQ9 [chloroplast] + [GP0101] PC(18:2(9Z,12Z)/18:2(9Z,12Z)) [outerChloroplastEnvelopeMembrane] → H+ [cytosol] + Choline [cytosol] + [GP1001] PA(18:2(9Z,12Z)/18:2(9Z,12Z)) [outerChloroplastEnvelopeMembrane]
   Genes: PLDALPHA2 [At1g52570]

18. phospholipase D (PLD_h2_EXP_10)
   H2O [cytosol] + 11407.9 prot_P58766 [chloroplast] + [GP0101] PC(18:2(9Z,12Z)/18:2(9Z,12Z)) [outerChloroplastEnvelopeMembrane] → H+ [cytosol] + Choline [cytosol] + [GP1001] PA(18:2(9Z,12Z)/18:2(9Z,12Z)) [outerChloroplastEnvelopeMembrane]
   Genes: PLDALPHA3 [At5g25370]

19. phospholipase D (PLD_h2_EXP_2)
   H2O [cytosol] + 14797.3 prot_P93733 [chloroplast] + [GP0101] PC(18:2(9Z,12Z)/18:2(9Z,12Z)) [outerChloroplastEnvelopeMembrane] → H+ [cytosol] + Choline [cytosol] + [GP1001] PA(18:2(9Z,12Z)/18:2(9Z,12Z)) [outerChloroplastEnvelopeMembrane]
   Genes: PLDBETA1 [At2g42010]

20. phospholipase D (PLD_h2_EXP_3)
   H2O [cytosol] + 14517.4 prot_Q9M9W8 [chloroplast] + [GP0101] PC(18:2(9Z,12Z)/18:2(9Z,12Z)) [outerChloroplastEnvelopeMembrane] → H+ [cytosol] + Choline [cytosol] + [GP1001] PA(18:2(9Z,12Z)/18:2(9Z,12Z)) [outerChloroplastEnvelopeMembrane]
   Genes: PLDP2 [At3g05630]

21. phospholipase D (PLD_h2_EXP_4)
   H2O [cytosol] + 11222.9 prot_Q38882 [chloroplast] + [GP0101] PC(18:2(9Z,12Z)/18:2(9Z,12Z)) [outerChloroplastEnvelopeMembrane] → H+ [cytosol] + Choline [cytosol] + [GP1001] PA(18:2(9Z,12Z)/18:2(9Z,12Z)) [outerChloroplastEnvelopeMembrane]
   Genes: PLDALPHA1 [At3g15730]

22. phospholipase D (PLD_h2_EXP_5)
   H2O [cytosol] + 15213.2 prot_Q9LRZ5 [chloroplast] + [GP0101] PC(18:2(9Z,12Z)/18:2(9Z,12Z)) [outerChloroplastEnvelopeMembrane] → H+ [cytosol] + Choline [cytosol] + [GP1001] PA(18:2(9Z,12Z)/18:2(9Z,12Z)) [outerChloroplastEnvelopeMembrane]
   Genes: PLDP1 [At3g16785]

23. phospholipase D (PLD_h2_EXP_6)
   H2O [cytosol] + 12726.7 prot_O23078 [chloroplast] + [GP0101] PC(18:2(9Z,12Z)/18:2(9Z,12Z)) [outerChloroplastEnvelopeMembrane] → H+ [cytosol] + Choline [cytosol] + [GP1001] PA(18:2(9Z,12Z)/18:2(9Z,12Z)) [outerChloroplastEnvelopeMembrane]
   Genes: PLDBETA2 [At4g00240]

24. phospholipase D (PLD_h2_EXP_7)
   H2O [cytosol] + 11733.1 prot_Q9T051 [chloroplast] + [GP0101] PC(18:2(9Z,12Z)/18:2(9Z,12Z)) [outerChloroplastEnvelopeMembrane] → H+ [cytosol] + Choline [cytosol] + [GP1001] PA(18:2(9Z,12Z)/18:2(9Z,12Z)) [outerChloroplastEnvelopeMembrane]
   Genes: PLDGAMMA2 [At4g11830]

25. phospholipase D (PLD_h2_EXP_8)
   H2O [cytosol] + 11911.3 prot_Q9T052 [chloroplast] + [GP0101] PC(18:2(9Z,12Z)/18:2(9Z,12Z)) [outerChloroplastEnvelopeMembrane] → H+ [cytosol] + Choline [cytosol] + [GP1001] PA(18:2(9Z,12Z)/18:2(9Z,12Z)) [outerChloroplastEnvelopeMembrane]
   Genes: PLDGAMMA3 [At4g11840]

26. phospholipase D (PLD_h2_EXP_9)
   H2O [cytosol] + 11679.9 prot_Q9T053 [chloroplast] + [GP0101] PC(18:2(9Z,12Z)/18:2(9Z,12Z)) [outerChloroplastEnvelopeMembrane] → H+ [cytosol] + Choline [cytosol] + [GP1001] PA(18:2(9Z,12Z)/18:2(9Z,12Z)) [outerChloroplastEnvelopeMembrane]
   Genes: PLDGAMMA1 [At4g11850]

27. phospholipase D (PLD_h3_EXP_1)
   H2O [cytosol] + 11192.3 prot_Q9SSQ9 [chloroplast] + [GP0101] PC(18:1(9Z)_18:2(9Z,12Z)) [outerChloroplastEnvelopeMembrane] → H+ [cytosol] + Choline [cytosol] + [GP1001] PA(18:1(9Z)_18:2(9Z,12Z)) [outerChloroplastEnvelopeMembrane]
   Genes: PLDALPHA2 [At1g52570]

28. phospholipase D (PLD_h3_EXP_10)
   H2O [cytosol] + 11407.9 prot_P58766 [chloroplast] + [GP0101] PC(18:1(9Z)_18:2(9Z,12Z)) [outerChloroplastEnvelopeMembrane] → H+ [cytosol] + Choline [cytosol] + [GP1001] PA(18:1(9Z)_18:2(9Z,12Z)) [outerChloroplastEnvelopeMembrane]
   Genes: PLDALPHA3 [At5g25370]

29. phospholipase D (PLD_h3_EXP_2)
   H2O [cytosol] + 14797.3 prot_P93733 [chloroplast] + [GP0101] PC(18:1(9Z)_18:2(9Z,12Z)) [outerChloroplastEnvelopeMembrane] → H+ [cytosol] + Choline [cytosol] + [GP1001] PA(18:1(9Z)_18:2(9Z,12Z)) [outerChloroplastEnvelopeMembrane]
   Genes: PLDBETA1 [At2g42010]

30. phospholipase D (PLD_h3_EXP_3)
   H2O [cytosol] + 14517.4 prot_Q9M9W8 [chloroplast] + [GP0101] PC(18:1(9Z)_18:2(9Z,12Z)) [outerChloroplastEnvelopeMembrane] → H+ [cytosol] + Choline [cytosol] + [GP1001] PA(18:1(9Z)_18:2(9Z,12Z)) [outerChloroplastEnvelopeMembrane]
   Genes: PLDP2 [At3g05630]

31. phospholipase D (PLD_h3_EXP_4)
   H2O [cytosol] + 11222.9 prot_Q38882 [chloroplast] + [GP0101] PC(18:1(9Z)_18:2(9Z,12Z)) [outerChloroplastEnvelopeMembrane] → H+ [cytosol] + Choline [cytosol] + [GP1001] PA(18:1(9Z)_18:2(9Z,12Z)) [outerChloroplastEnvelopeMembrane]
   Genes: PLDALPHA1 [At3g15730]

32. phospholipase D (PLD_h3_EXP_5)
   H2O [cytosol] + 15213.2 prot_Q9LRZ5 [chloroplast] + [GP0101] PC(18:1(9Z)_18:2(9Z,12Z)) [outerChloroplastEnvelopeMembrane] → H+ [cytosol] + Choline [cytosol] + [GP1001] PA(18:1(9Z)_18:2(9Z,12Z)) [outerChloroplastEnvelopeMembrane]
   Genes: PLDP1 [At3g16785]

33. phospholipase D (PLD_h3_EXP_6)
   H2O [cytosol] + 12726.7 prot_O23078 [chloroplast] + [GP0101] PC(18:1(9Z)_18:2(9Z,12Z)) [outerChloroplastEnvelopeMembrane] → H+ [cytosol] + Choline [cytosol] + [GP1001] PA(18:1(9Z)_18:2(9Z,12Z)) [outerChloroplastEnvelopeMembrane]
   Genes: PLDBETA2 [At4g00240]

34. phospholipase D (PLD_h3_EXP_7)
   H2O [cytosol] + 11733.1 prot_Q9T051 [chloroplast] + [GP0101] PC(18:1(9Z)_18:2(9Z,12Z)) [outerChloroplastEnvelopeMembrane] → H+ [cytosol] + Choline [cytosol] + [GP1001] PA(18:1(9Z)_18:2(9Z,12Z)) [outerChloroplastEnvelopeMembrane]
   Genes: PLDGAMMA2 [At4g11830]

35. phospholipase D (PLD_h3_EXP_8)
   H2O [cytosol] + 11911.3 prot_Q9T052 [chloroplast] + [GP0101] PC(18:1(9Z)_18:2(9Z,12Z)) [outerChloroplastEnvelopeMembrane] → H+ [cytosol] + Choline [cytosol] + [GP1001] PA(18:1(9Z)_18:2(9Z,12Z)) [outerChloroplastEnvelopeMembrane]
   Genes: PLDGAMMA3 [At4g11840]

36. phospholipase D (PLD_h3_EXP_9)
   H2O [cytosol] + 11679.9 prot_Q9T053 [chloroplast] + [GP0101] PC(18:1(9Z)_18:2(9Z,12Z)) [outerChloroplastEnvelopeMembrane] → H+ [cytosol] + Choline [cytosol] + [GP1001] PA(18:1(9Z)_18:2(9Z,12Z)) [outerChloroplastEnvelopeMembrane]
   Genes: PLDGAMMA1 [At4g11850]

37. sn-Glycerol-3-phosphate:NAD+ 2-oxidoreductase (R00842_EXP_1)
   H+ + Dihydroxyacetone phosphate + NADH + 0.0521898 prot_Q949Q0 → NAD+ + sn-Glycerol 3-phosphate  (chloroplast)
   Genes: GLY1 [At2g40690]

38. sn-glycerol-3-phosphate:NADP+ 2-oxidoreductase (R00844)
   NADP+ + sn-Glycerol 3-phosphate + 0.306794 prot_standard → H+ + Dihydroxyacetone phosphate + NADPH  (chloroplast)
   Note: Evidence and GPR from Uniprot or BRENDA

39. sn-Glycerol-3-phosphate:NAD+ 2-oxidoreductase (R00842_EXP_2)
   H+ + Dihydroxyacetone phosphate + NADH + 0.050684 prot_Q9SCX9 → NAD+ + sn-Glycerol 3-phosphate  (chloroplast)
   Genes: GPDHp [At5g40610]